One subsystem of StreptococcusAgalactiae.mdl (vicru93/Community-scale-metabolic-modelling-in-AD), a genome-scale metabolic model of an organism or community that the file does not name: 67 reactions and 77 genes.
The model file names no subsystems; reactions are grouped by the subsystem or pathway that their identifiers have in BiGG, VMH, KEGG or MetaCyc, so a group may be only a fragment of its pathway.

reaction | equation | compartment | EC | gene rule | PMID
XTP pyrophosphohydrolase | H2O + XTP -> PPi + 2 H+ + XMP | cytosol | 3.6.1.-, 3.6.1.19, 3.6.1.66 | REF_Streptococcus_agalactiae_RAST.CDS.1532 | -
Xanthosine-5'-phosphate:L-glutamine amido-ligase (AMP-forming) | H2O + ATP + L-Glutamine + XMP -> PPi + AMP + L-Glutamate + 3 H+ + GMP | cytosol | 6.3.5.2 | REF_Streptococcus_agalactiae_RAST.CDS.960 or REF_Streptococcus_agalactiae_RAST.CDS.960 | -
inosine-5'-phosphate:NADP+ oxidoreductase (aminating) | NADPH + 2 H+ + GMP -> NADP + NH3 + IMP | cytosol | 1.7.1.7, 1.6.6.8 | REF_Streptococcus_agalactiae_RAST.CDS.1070_mRNA and REF_Streptococcus_agalactiae_RAST.CDS.1070 | -
IMP:L-aspartate ligase (GDP-forming) | GTP + L-Aspartate + IMP -> Phosphate + GDP + 2 H+ + Adenylosuccinate | cytosol | 6.3.4.4 | REF_Streptococcus_agalactiae_RAST.CDS.1753 and REF_Streptococcus_agalactiae_RAST.CDS.1753_mRNA | -
N6-(1,2-dicarboxyethyl)AMP AMP-lyase (fumarate-forming) | Adenylosuccinate <-> AMP + Fumarate | cytosol | 4.3.2.2 | REF_Streptococcus_agalactiae_RAST.CDS.48 or REF_Streptococcus_agalactiae_RAST.CDS.48 | -
1-(5'-Phosphoribosyl)-5-amino-4-(N-succinocarboxamide)-imidazole AMP-lyase | SAICAR <-> H+ + Fumarate + AICAR | cytosol | 4.3.2.2 | REF_Streptococcus_agalactiae_RAST.CDS.48 | -
1-(5'-Phosphoribosyl)-5-amino-4-imidazolecarboxamide:pyrophosphate phosphoribosyltransferase | PPi + H+ + AICAR <-> PRPP + 5-Amino-4-imidazolecarboxyamide | cytosol | 2.4.2.7 | REF_Streptococcus_agalactiae_RAST.CDS.1189 and REF_Streptococcus_agalactiae_RAST.CDS.1189_mRNA | -
IMP:diphosphate phospho-D-ribosyltransferase | PRPP + HYXN -> PPi + H+ + IMP | cytosol | 2.4.2.8 | REF_Streptococcus_agalactiae_RAST.CDS.15_mRNA and REF_Streptococcus_agalactiae_RAST.CDS.15 | -
Inosine 5'-monophosphate phosphohydrolase | H2O + IMP -> Phosphate + Inosine | cytosol | 3.1.3.99, 3.1.3.5 | REF_Streptococcus_agalactiae_RAST.CDS.1272 and REF_Streptococcus_agalactiae_RAST.CDS.1272_mRNA | -
inosine:phosphate alpha-D-ribosyltransferase | Phosphate + Inosine <-> HYXN + Ribose 1-phosphate | cytosol | 2.4.2.1, 2.4.2.15 | REF_Streptococcus_agalactiae_RAST.CDS.1162 and REF_Streptococcus_agalactiae_RAST.CDS.1162_mRNA and REF_Streptococcus_agalactiae_RAST.CDS.1164 | -
Deoxyinosine:orthophosphate ribosyltransferase | Phosphate + Deoxyinosine <-> HYXN + deoxyribose-1-phosphate | cytosol | 2.4.2.1, 2.4.2.4 | REF_Streptococcus_agalactiae_RAST.CDS.1162 and REF_Streptococcus_agalactiae_RAST.CDS.1162_mRNA and REF_Streptococcus_agalactiae_RAST.CDS.1164 | -
Deoxyadenosine:orthophosphate ribosyltransferase | Phosphate + Deoxyadenosine <-> Adenine + deoxyribose-1-phosphate | cytosol | 2.4.2.1 | REF_Streptococcus_agalactiae_RAST.CDS.1162 and REF_Streptococcus_agalactiae_RAST.CDS.1162_mRNA and REF_Streptococcus_agalactiae_RAST.CDS.1164 | -
AMP:diphosphate phospho-D-ribosyltransferase | PRPP + Adenine -> PPi + AMP + H+ | cytosol | 2.4.2.7, 2.4.2.8 | REF_Streptococcus_agalactiae_RAST.CDS.1189 and REF_Streptococcus_agalactiae_RAST.CDS.1189_mRNA | -
Adenosine:phosphate alpha-D-ribosyltransferase | Phosphate + Adenosine <-> Adenine + Ribose 1-phosphate | cytosol | 2.4.2.1 | REF_Streptococcus_agalactiae_RAST.CDS.1162 and REF_Streptococcus_agalactiae_RAST.CDS.1162_mRNA and REF_Streptococcus_agalactiae_RAST.CDS.1164 | -
guanosine:phosphate alpha-D-ribosyltransferase | Phosphate + Guanosine <-> Guanine + Ribose 1-phosphate | cytosol | 2.4.2.1, 2.4.2.15 | REF_Streptococcus_agalactiae_RAST.CDS.1162 and REF_Streptococcus_agalactiae_RAST.CDS.1162_mRNA and REF_Streptococcus_agalactiae_RAST.CDS.1164 | -
GMP:diphosphate 5-phospho-alpha-D-ribosyltransferase | PRPP + Guanine -> PPi + H+ + GMP | cytosol | 2.4.2.7, 2.4.2.22, 2.4.2.8 | REF_Streptococcus_agalactiae_RAST.CDS.15_mRNA and REF_Streptococcus_agalactiae_RAST.CDS.15 | -
Guanosine 5'-monophosphate phosphohydrolase | H2O + GMP -> Phosphate + Guanosine | cytosol | 3.1.3.5 | REF_Streptococcus_agalactiae_RAST.CDS.1272 and REF_Streptococcus_agalactiae_RAST.CDS.1272_mRNA | -
ATP:GMP phosphotransferase | ATP + H+ + GMP <-> ADP + GDP | cytosol | 2.7.4.8 | REF_Streptococcus_agalactiae_RAST.CDS.304 and REF_Streptococcus_agalactiae_RAST.CDS.304_mRNA | -
Deoxyguanosine:orthophosphate ribosyltransferase | Phosphate + Deoxyguanosine <-> Guanine + deoxyribose-1-phosphate | cytosol | 2.4.2.1, 2.4.2.4 | REF_Streptococcus_agalactiae_RAST.CDS.1162 and REF_Streptococcus_agalactiae_RAST.CDS.1162_mRNA and REF_Streptococcus_agalactiae_RAST.CDS.1164 | -
Xanthosine:orthophosphate ribosyltransferase | Phosphate + Xanthosine <-> XAN + Ribose 1-phosphate | cytosol | 2.4.2.-, 2.4.2.1 | REF_Streptococcus_agalactiae_RAST.CDS.1162 and REF_Streptococcus_agalactiae_RAST.CDS.1162_mRNA and REF_Streptococcus_agalactiae_RAST.CDS.1164 | -
XMP:pyrophosphate phosphoribosyltransferase | PRPP + XAN -> PPi + H+ + XMP | cytosol | 2.4.2.22, 2.4.2.8 | REF_Streptococcus_agalactiae_RAST.CDS.1069 and REF_Streptococcus_agalactiae_RAST.CDS.1069_mRNA | -
Xanthosine 5'-phosphate phosphohydrolase | H2O + XMP -> Phosphate + Xanthosine | cytosol | 3.1.3.5 | REF_Streptococcus_agalactiae_RAST.CDS.1272 and REF_Streptococcus_agalactiae_RAST.CDS.1272_mRNA | -
IMP:NAD+ oxidoreductase | H2O + NAD + IMP <-> NADH + H+ + XMP | cytosol | 1.1.1.205 | REF_Streptococcus_agalactiae_RAST.CDS.2008 | -
IMP 1,2-hydrolase (decyclizing) | H2O + IMP <-> FAICAR | cytosol | 2.1.2.3, 3.5.4.10 | REF_Streptococcus_agalactiae_RAST.CDS.30 | -
10-Formyltetrahydrofolate:5'-phosphoribosyl-5-amino-4-imidazolecarboxamide formyltransferase | 10-Formyltetrahydrofolate + AICAR <-> Tetrahydrofolate + FAICAR | cytosol | 2.1.2.3 | REF_Streptococcus_agalactiae_RAST.CDS.30 | -
10-Formyltetrahydrofolate:5'-phosphoribosylglycinamide formyltransferase | 10-Formyltetrahydrofolate + GAR <-> H+ + Tetrahydrofolate + N-Formyl-GAR | cytosol | 2.1.2.2 | REF_Streptococcus_agalactiae_RAST.CDS.28_mRNA and REF_Streptococcus_agalactiae_RAST.CDS.28 | -
5'-Phosphoribosylformylglycinamide:L-glutamine amido-ligase (ADP-forming) | H2O + ATP + L-Glutamine + N-Formyl-GAR -> ADP + Phosphate + L-Glutamate + H+ + 5'-Phosphoribosylformylglycinamidine | cytosol | 6.3.5.3 | REF_Streptococcus_agalactiae_RAST.CDS.25 | -
2-(Formamido)-N1-(5-phosphoribosyl)acetamidine cyclo-ligase (ADP-forming) | ATP + 5'-Phosphoribosylformylglycinamidine -> ADP + Phosphate + H+ + AIR | cytosol | 6.3.3.1 | REF_Streptococcus_agalactiae_RAST.CDS.27_mRNA and REF_Streptococcus_agalactiae_RAST.CDS.27 | -
5-amino-1-(5-phospho-D-ribosyl)imidazole:carbon-dioxide ligase (ADP-forming) | ATP + H2CO3 + AIR -> ADP + Phosphate + H+ + 5-phosphoribosyl-5-carboxyaminoimidazole | cytosol | 6.3.4.18 | REF_Streptococcus_agalactiae_RAST.CDS.45_mRNA and REF_Streptococcus_agalactiae_RAST.CDS.45 | -
5-carboxyamino-1-(5-phospho-D-ribosyl)imidazole carboxymutase | 5-phosphoribosyl-5-carboxyaminoimidazole <-> 5'-Phosphoribosyl-4-carboxy-5-aminoimidazole | cytosol | 5.4.99.18 | REF_Streptococcus_agalactiae_RAST.CDS.44_mRNA and REF_Streptococcus_agalactiae_RAST.CDS.44 | -
1-(5-Phosphoribosyl)-5-amino-4-carboxyimidazole:L-aspartate ligase (ADP-forming) | ATP + L-Aspartate + 5'-Phosphoribosyl-4-carboxy-5-aminoimidazole -> ADP + Phosphate + H+ + SAICAR | cytosol | 6.3.2.6 | REF_Streptococcus_agalactiae_RAST.CDS.24_mRNA and REF_Streptococcus_agalactiae_RAST.CDS.24 | -
5-phosphoribosylamine:diphosphate phospho-alpha-D-ribosyltransferase (glutamate-amidating) | H2O + L-Glutamine + PRPP -> PPi + L-Glutamate + H+ + 5-Phosphoribosylamine | cytosol | 2.4.2.14 | REF_Streptococcus_agalactiae_RAST.CDS.26 and REF_Streptococcus_agalactiae_RAST.CDS.26_mRNA | -
5-Phospho-D-ribosylamine:glycine ligase (ADP-forming) | ATP + Glycine + 5-Phosphoribosylamine -> ADP + Phosphate + H+ + GAR | cytosol | 6.3.4.13 | REF_Streptococcus_agalactiae_RAST.CDS.43 and REF_Streptococcus_agalactiae_RAST.CDS.43_mRNA | -
guanosine-3',5'-bis(diphosphate) 3'-diphosphohydrolase | H2O + Guanosine 3',5'-bis(diphosphate) -> PPi + GDP | cytosol | 3.1.7.2 | REF_Streptococcus_agalactiae_RAST.CDS.1825 | -
ATP:AMP phosphotransferase | ATP + AMP + H+ <-> 2 ADP | cytosol | 2.7.4.3 | REF_Streptococcus_agalactiae_RAST.CDS.81_mRNA and REF_Streptococcus_agalactiae_RAST.CDS.81 | -
2'-Deoxyguanosine 5'-triphosphate:oxydized-thioredoxin 2'-oxidoreductase | GTP + trdrd -> H2O + dGTP + trdox | cytosol | 1.17.4.2 | REF_Streptococcus_agalactiae_RAST.CDS.1935 and REF_Streptococcus_agalactiae_RAST.CDS.1935_mRNA | -
dGTP:pyruvate 2-O-phosphotransferase | Pyruvate + dGTP <-> Phosphoenolpyruvate + H+ + dGDP | cytosol | 2.7.1.40 | REF_Streptococcus_agalactiae_RAST.CDS.915 and REF_Streptococcus_agalactiae_RAST.CDS.915_mRNA | -
dATP:pyruvate 2-O-phosphotransferase | Pyruvate + dATP <-> Phosphoenolpyruvate + H+ + dADP | cytosol | 2.7.1.40 | REF_Streptococcus_agalactiae_RAST.CDS.915 and REF_Streptococcus_agalactiae_RAST.CDS.915_mRNA | -
ATP:dAMP phosphotransferase | ATP + H+ + dAMP <-> ADP + dADP | cytosol | 2.7.4.11, 2.7.4.3 | REF_Streptococcus_agalactiae_RAST.CDS.81_mRNA and REF_Streptococcus_agalactiae_RAST.CDS.81 | -
ATP:dADP phosphotransferase | ATP + dADP <-> ADP + dATP | cytosol | 2.7.4.6 | REF_Streptococcus_agalactiae_RAST.CDS.899 and REF_Streptococcus_agalactiae_RAST.CDS.899_mRNA | -
ATP:(d)GMP phosphotransferase | ATP + H+ + dGMP <-> ADP + dGDP | cytosol | 2.7.4.12, 2.7.4.8 | REF_Streptococcus_agalactiae_RAST.CDS.304 and REF_Streptococcus_agalactiae_RAST.CDS.304_mRNA | -
ATP:dGDP phosphotransferase | ATP + dGDP <-> ADP + dGTP | cytosol | 2.7.4.6 | REF_Streptococcus_agalactiae_RAST.CDS.899 and REF_Streptococcus_agalactiae_RAST.CDS.899_mRNA | -
ATP:GDP phosphotransferase | ATP + GDP <-> ADP + GTP | cytosol | 2.7.4.6 | REF_Streptococcus_agalactiae_RAST.CDS.899 and REF_Streptococcus_agalactiae_RAST.CDS.899_mRNA | -
Adenosine 5'-monophosphate phosphohydrolase | H2O + AMP -> Phosphate + Adenosine | cytosol | 3.1.3.5 | REF_Streptococcus_agalactiae_RAST.CDS.1272 and REF_Streptococcus_agalactiae_RAST.CDS.1272_mRNA | -
Adenosine aminohydrolase | H2O + H+ + Adenosine -> NH3 + Inosine | cytosol | 3.5.4.4 | REF_Streptococcus_agalactiae_RAST.CDS.536_mRNA and REF_Streptococcus_agalactiae_RAST.CDS.536 | -
ATP:IDP phosphotransferase | ATP + IDP <-> ADP + ITP | cytosol | 2.7.4.6 | REF_Streptococcus_agalactiae_RAST.CDS.899 and REF_Streptococcus_agalactiae_RAST.CDS.899_mRNA | -
Inosine 5'-triphosphate pyrophosphohydrolase | H2O + ITP -> PPi + 2 H+ + IMP | cytosol | 3.6.1.8, 3.6.1.19, 3.6.1.- | REF_Streptococcus_agalactiae_RAST.CDS.1532 | -
ADPribose ribophosphohydrolase | H2O + ADPribose -> AMP + 2 H+ + ribose-5-phosphate | cytosol | 3.6.1.-, 3.6.1.13, 3.6.1.21, 3.6.1.53 | REF_Streptococcus_agalactiae_RAST.CDS.1475 and REF_Streptococcus_agalactiae_RAST.CDS.1475_mRNA | -
2'-Deoxyadenosine 5'-diphosphate:oxidized-thioredoxin 2'-oxidoreductase | ADP + trdrd -> H2O + dADP + trdox | cytosol | 1.17.4.1 | (REF_Streptococcus_agalactiae_RAST.CDS.411 and REF_Streptococcus_agalactiae_RAST.CDS.1827_mRNA and REF_Streptococcus_agalactiae_RAST.CDS.411_mRNA and REF_Streptococcus_agalactiae_RAST.CDS.1827) or (REF_Streptococcus_agalactiae_RAST.CDS.813 and REF_Streptococcus_agalactiae_RAST.CDS.412_mRNA and REF_Streptococcus_agalactiae_RAST.CDS.813_mRNA and REF_Streptococcus_agalactiae_RAST.CDS.412) or (REF_Streptococcus_agalactiae_RAST.CDS.812 and REF_Streptococcus_agalactiae_RAST.CDS.410_mRNA and REF_Streptococcus_agalactiae_RAST.CDS.410 and REF_Streptococcus_agalactiae_RAST.CDS.812_mRNA) | -
GTP:pyruvate 2-O-phosphotransferase | Pyruvate + GTP -> GDP + Phosphoenolpyruvate + H+ | cytosol | 2.7.1.40 | REF_Streptococcus_agalactiae_RAST.CDS.915 and REF_Streptococcus_agalactiae_RAST.CDS.915_mRNA | -
ATP:GTP 3'-diphosphotransferase | ATP + GTP -> AMP + 2 H+ + Guanosine 5'-triphosphate,3'-diphosphate | cytosol | 2.7.6.5 | REF_Streptococcus_agalactiae_RAST.CDS.1825 or (REF_Streptococcus_agalactiae_RAST.CDS.1268_mRNA and REF_Streptococcus_agalactiae_RAST.CDS.1079_mRNA and REF_Streptococcus_agalactiae_RAST.CDS.1268 and REF_Streptococcus_agalactiae_RAST.CDS.1079) | -
ATP diphosphate-lyase (cyclizing; 3',5'-cyclic-AMP-forming) | ATP -> PPi + H+ + cAMP | cytosol | 4.6.1.1 | REF_Streptococcus_agalactiae_RAST.CDS.1080 and REF_Streptococcus_agalactiae_RAST.CDS.1080_mRNA | -
2',3'-Cyclic AMP 3'-nucleotidohydrolase | H2O + 2',3'-Cyclic AMP -> H+ + 3'-AMP | cytosol | 3.1.4.16 | REF_Streptococcus_agalactiae_RAST.CDS.1826 | -
2',3'-Cyclic GMP 3'-nucleotidohydrolase | H2O + 2',3'-Cyclic GMP -> H+ + Gp | cytosol | 3.1.4.16 | REF_Streptococcus_agalactiae_RAST.CDS.1826 | -
GTP phosphohydrolase (vesicle-releasing) | H2O + GTP -> Phosphate + GDP + H+ | cytosol | 3.6.1.15, 3.6.5.2, 3.6.5.4, 3.6.1.5, 3.6.5.5, 3.6.5.6, 3.6.5.3, 3.6.5.1 | REF_Streptococcus_agalactiae_RAST.CDS.1710 and REF_Streptococcus_agalactiae_RAST.CDS.1710_mRNA | -
2'-Deoxyguanosine 5'-diphosphate:oxidized-thioredoxin 2'-oxidoreductase | GDP + trdrd -> H2O + dGDP + trdox | cytosol | 1.17.4.1 | REF_Streptococcus_agalactiae_RAST.CDS.1650 or (REF_Streptococcus_agalactiae_RAST.CDS.412_mRNA and REF_Streptococcus_agalactiae_RAST.CDS.410_mRNA and REF_Streptococcus_agalactiae_RAST.CDS.410 and REF_Streptococcus_agalactiae_RAST.CDS.812 and REF_Streptococcus_agalactiae_RAST.CDS.813 and REF_Streptococcus_agalactiae_RAST.CDS.412 and REF_Streptococcus_agalactiae_RAST.CDS.813_mRNA and REF_Streptococcus_agalactiae_RAST.CDS.812_mRNA) or (REF_Streptococcus_agalactiae_RAST.CDS.411 and REF_Streptococcus_agalactiae_RAST.CDS.1827_mRNA and REF_Streptococcus_agalactiae_RAST.CDS.411_mRNA and REF_Streptococcus_agalactiae_RAST.CDS.1827) | -
ATP:carbamate phosphotransferase | ATP + CO2 + NH3 <-> ADP + 2 H+ + Carbamoylphosphate | cytosol | 2.7.2.2 | REF_Streptococcus_agalactiae_RAST.CDS.2017_mRNA and REF_Streptococcus_agalactiae_RAST.CDS.2017 and REF_Streptococcus_agalactiae_RAST.CDS.1973 and REF_Streptococcus_agalactiae_RAST.CDS.1973_mRNA | -
ATP:dIDP phosphotransferase | ATP + dIDP <-> ADP + dITP | cytosol | 2.7.4.6 | REF_Streptococcus_agalactiae_RAST.CDS.899 and REF_Streptococcus_agalactiae_RAST.CDS.899_mRNA | -
2'-Deoxyinosine-5'-triphosphate pyrophosphohydrolase | H2O + dITP -> PPi + 2 H+ + dIMP | cytosol | 3.6.1.-, 3.6.1.19 | REF_Streptococcus_agalactiae_RAST.CDS.1532 | -
2'-Deoxyadenosine 5'-triphosphate:oxydized-thioredoxin 2'-oxidoreductase | ATP + trdrd -> H2O + dATP + trdox | cytosol | 1.17.4.2 | REF_Streptococcus_agalactiae_RAST.CDS.1935 and REF_Streptococcus_agalactiae_RAST.CDS.1935_mRNA | -
rxn04457 | 5-Hydroxy-2-oxo-4-ureido-2,5-dihydro-1H-imidazole-5-carboxylate -> CO2 + (R)-Allantoin | cytosol | - | - | -
ATP hydrolysis | ATP + H2O -> ADP + Phosphate + H+ | cytosol | 3.6.4.9, 3.6.3.7, 3.6.3.35, 3.6.4.2, 3.6.3.9, 3.6.3.18, 3.6.3.20, 3.6.3.46, 3.6.4.3, 3.6.3.27, 3.6.4.13, 3.6.4.4, 3.6.3.32, 3.6.1.15, 3.6.1.5, 3.6.3.8, 3.6.3.52, 3.6.3.10, 3.6.3.33, 3.6.4.11, 3.6.3.28, 3.6.3.6, 3.6.3.50, 3.6.3.41, 3.6.3.49, 3.6.4.7, 3.6.3.17, 3.6.1.8, 3.6.3.22, 3.6.3.36, 3.6.3.23, 3.6.3.26, 3.6.3.19, 3.6.3.53, 3.6.3.31, 3.6.3.16, 3.6.3.24, 3.6.3.11, 3.6.3.3, 3.6.3.37, 3.6.1.3, 3.6.3.15, 3.6.3.47, 3.6.4.6, 3.6.3.30, 3.6.3.21, 3.6.4.1, 3.6.4.5, 3.6.3.14, 3.6.3.43, 3.6.3.25, 3.6.4.12, 3.6.3.39, 3.6.3.51, 3.6.3.38, 3.6.3.5, 3.6.3.44, 3.6.3.1, 3.6.3.29, 3.6.3.40, 3.6.3.42, 3.6.3.12, 3.6.4.8, 3.6.3.54, 3.6.3.4, 3.6.3.34, 3.6.3.2, 3.6.3.48, 3.6.4.10, 3.6.3.55 | - | -
2'-Deoxyguanosine 5'-monophosphate phosphohydrolase | H2O + dGMP -> Phosphate + Deoxyguanosine | cytosol | 3.1.3.5 | REF_Streptococcus_agalactiae_RAST.CDS.1272 and REF_Streptococcus_agalactiae_RAST.CDS.1272_mRNA | -
ATP:deoxyguanosine 5'-phosphotransferase | ATP + Deoxyguanosine -> ADP + H+ + dGMP | cytosol | 2.7.1.113 | REF_Streptococcus_agalactiae_RAST.CDS.1761 or REF_Streptococcus_agalactiae_RAST.CDS.1761 | -
ATP:deoxyadenosine 5'-phosphotransferase | ATP + Deoxyadenosine -> ADP + H+ + dAMP | cytosol | 2.7.1.76 | REF_Streptococcus_agalactiae_RAST.CDS.1761 | -
2'-Deoxyadenosine 5'-monophosphate phosphohydrolase | H2O + dAMP -> Phosphate + Deoxyadenosine | cytosol | 3.1.3.5 | REF_Streptococcus_agalactiae_RAST.CDS.1272 and REF_Streptococcus_agalactiae_RAST.CDS.1272_mRNA | -
Deoxyadenosine aminohydrolase | H2O + H+ + Deoxyadenosine -> NH3 + Deoxyinosine | cytosol | 3.5.4.4 | REF_Streptococcus_agalactiae_RAST.CDS.536_mRNA and REF_Streptococcus_agalactiae_RAST.CDS.536 | -

Subsystem: Purine metabolism